# Cardiolipin Biosynthesis CL(10:0/i-12:0/i-12:0/i-15:0) (SMP0180444)

Organism: Homo sapiens
Category: Metabolic

## Description
Cardiolipin (CL) is an important component of the inner mitochondrial membrane where it constitutes about 20% of the total lipid composition. It is essential for the optimal function of numerous enzymes that are involved in mitochondrial energy metabolism (Wikipedia). Cardiolipin biosynthesis occurs mainly in the mitochondria, but there also exists an alternative synthesis route for CDP-diacylglycerol that takes place in the endoplasmic reticulum. This second route may supplement this pathway. All membrane-localized enzymes are coloured dark green in the image. First, dihydroxyacetone phosphate (or glycerone phosphate) from glycolysis is used by the cytosolic enzyme glycerol-3-phosphate dehydrogenase [NAD(+)] to synthesize sn-glycerol 3-phosphate. Second, the mitochondrial outer membrane enzyme glycerol-3-phosphate acyltransferase esterifies an acyl-group to the sn-1 position of sn-glycerol 3-phosphate to form 1-acyl-sn-glycerol 3-phosphate (lysophosphatidic acid or LPA). Third, the enzyme 1-acyl-sn-glycerol-3-phosphate acyltransferase converts LPA into phosphatidic acid (PA or 1,2-diacyl-sn-glycerol 3-phosphate) by esterifying an acyl-group to the sn-2 position of the glycerol backbone. PA is then transferred to the inner mitochondrial membrane to continue cardiolipin synthesis. Fourth, magnesium-dependent phosphatidate cytidylyltransferase catalyzes the conversion of PA into CDP-diacylglycerol. Fifth, CDP-diacylglycerol--glycerol-3-phosphate 3-phosphatidyltransferase synthesizes phosphatidylglycerophosphate (PGP). Sixth, phosphatidylglycerophosphatase and protein-tyrosine phosphatase dephosphorylates PGP to form phosphatidylglycerol (PG). Last, cardiolipin synthase catalyzes the synthesis of cardiolipin by transferring a phosphatidyl group from a second CDP-diacylglycerol to PG. It requires a divalent metal cation cofactor.

## Proteins
Glycerol-3-phosphate dehydrogenase [NAD(+)], cytoplasmic (GPD1, P21695); 1-Acyl-sn-glycerol-3-phosphate acyltransferase epsilon (AGPAT5, Q9NUQ2); Phosphatidate cytidylyltransferase 2 (CDS2, O95674); CDP-diacylglycerol--glycerol-3-phosphate 3-phosphatidyltransferase, mitochondrial (PGS1, Q32NB8); Phosphatidylglycerophosphatase and protein-tyrosine phosphatase 1 (PTPMT1, Q8WUK0); Cardiolipin synthase (CRLS1, Q9UJA2); Glycerol-3-phosphate acyltransferase

## Genes in the diagram
GPAM

## Metabolites
CDP-DG(i-12:0/i-15:0); Coenzyme A; Cytidine monophosphate; Cytidine triphosphate; Decanoyl-CoA; Dihydroxyacetone phosphate; Glycerol 3-phosphate; Hydrogen Ion; Isododecanoyl-CoA; LysoPA(10:0/0:0); NAD; NADH; PA(10:0/i-12:0); PG(16:0/16:0); Phosphate; Pyrophosphate; Water

## Reactions among these elements
1. Dihydroxyacetone phosphate + NADH => Glycerol 3-phosphate + NAD; enzyme: Glycerol-3-phosphate dehydrogenase [NAD(+)], cytoplasmic (GPD1)
2. Decanoyl-CoA + Glycerol 3-phosphate => Coenzyme A + LysoPA(10:0/0:0); enzyme: Glycerol-3-phosphate acyltransferase (GPAM), glycerol-3-phosphate acyltransferase
3. LysoPA(10:0/0:0) + Isododecanoyl-CoA => Coenzyme A + PA(10:0/i-12:0); enzyme: 1-Acyl-sn-glycerol-3-phosphate acyltransferase epsilon

## References
PMID 16678169, PMID 21173190, PMID 22409430, PMID 16460752, PMID 24549054, PMID 7772607, PMID 14702039, PMID 17974005